AGORA2 Stenotrophomonas maltophilia K279a: Starch and sucrose metabolism
Organism: Stenotrophomonas maltophilia K279a
17 reactions and 21 genes.

- cellobiose + H2O => 2 D-glucose in the cytosol. 1,4-beta-D-Glucan glucohydrolase (EC 3.2.1.21), encoded by (SMLT_RS02170 or WP_012478944.1 or SMLT_RS13880) or (WP_044570031.1 or SMLT_RS10505).
- H2O + alpha-Methyl-D-glucoside <=> D-glucose + methanol in the cytosol. beta-glucosidase (methyl-alpha-D-glucoside) (EC 3.2.1.21), encoded by WP_012478944.1 or SMLT_RS13880 or SMLT_RS02170.
- H2O + beta-Methylglucoside <=> D-glucose + methanol in the cytosol. beta-glucosidase (EC 3.2.1.21), encoded by SMLT_RS13880 or WP_012478944.1 or SMLT_RS02170.
- 2 Sucrose <=> 1F-beta-D-Fructosylsucrose + D-glucose in the cytosol. Sucrose:sucrose 1F-beta-D-fructosyltransferase, encoded by SMLT_RS03345 or WP_012478807.1 or WP_005408036.1.
- H2O + Sucrose 6-phosphate => D-Fructose + D-Glucose 6-phosphate in the cytosol. beta-fructofuranosidase (EC 3.2.1.26), no gene assigned.
- D-Glucose 6-phosphate + UDPglucose => H+ + alpha,alpha-Trehalose 6-phosphate + UDP in the cytosol. alpha,alpha-trehalose-phosphate synthase (UDP-forming) (EC 2.4.1.15), encoded by SMLT_RS17830.
- H2O + alpha,alpha-Trehalose 6-phosphate => phosphate + Trehalose in the cytosol. trehalose-phosphatase (EC 3.1.3.12), encoded by SMLT_RS17820.
- Trehalose <=> Maltose in the cytosol. maltose trehalose isomerase (EC 5.4.99.16), encoded by SMLT_RS12580 or WP_012480367.1.
- Maltose + maltotriose => D-glucose + Maltotetraose in the cytosol. Amylomaltase (maltotriose) (EC 2.4.1.25), encoded by SMLT_RS13135.
- Maltose + Maltotetraose => D-glucose + maltopentaose in the cytosol. Amylomaltase (maltotetraose) (EC 2.4.1.25), encoded by SMLT_RS13135.
- Maltose + maltopentaose => D-glucose + Maltohexaose in the cytosol. Amylomaltase (maltopentaose) (EC 2.4.1.25), encoded by SMLT_RS13135.
- Maltose + Maltohexaose => D-glucose + maltoheptaose in the cytosol. Amylomaltase (maltohexaose) (EC 2.4.1.25), encoded by SMLT_RS13135.
- H2O + Maltose => 2 D-glucose in the cytosol. Alpha-Glucosidase (EC 3.2.1.20), encoded by (SMLT_RS05705 or WP_012479381.1 or WP_044569629.1) or (SMLT_RS05695 or SMLT_RS21050).
- H2O + Trehalose => 2 D-glucose in the cytosol. Alpha, Alpha-Trehalase (EC 3.2.1.28), no gene assigned.
- 3-Phospho-D-glyceroyl phosphate + D-Glucose 1-phosphate <=> 3-Phospho-D-glycerate + Alpha-D-Glucose 1,6-bisphosphate in the cytosol. 3 phospho D glyceroyl phosphate alpha D glucose 1 phosphate 6 phosphotransferase, encoded by WP_005410921.1 or SMLT_RS18525.
- ADP alpha-D-glucoside(2-) => ADP + Glycogen + H+ in the cytosol. glycogen synthase (ADPGlc) (EC 2.4.1.21), encoded by SMLT_RS13150.
- H2O + Maltose 6-phosphate => D-Glucose 6-phosphate + D-glucose in the cytosol. maltose-6-phosphate hydrolase (EC 3.2.1.122), no gene assigned.